AAA027J17_SEED_model (joshamilton/Hamilton_acI_2017): Fatty Acid Degradation
Organism: an organism or community that the file does not name
4 reactions and 3 genes.
The model file names no subsystems; reactions are grouped by the subsystem or pathway that their identifiers have in BiGG, VMH, KEGG or MetaCyc, so a group may be only a fragment of its pathway.

reaction | equation | compartment | EC | gene rule | PMID
rxn02345_c0: (S)-3-Hydroxybutanoyl-CoA 3-epimerase | (S)-3-Hydroxybutyryl-CoA ⇌ (R)-3-Hydroxybutanoyl-CoA | cytosol_0 | 5.1.2.3 | AAA027J17_CDS_1952 | -
rxn01451_c0: (S)-3-Hydroxybutanoyl-CoA:NAD+ oxidoreductase | (S)-3-Hydroxybutyryl-CoA + NAD ⇌ H+ + NADH + Acetoacetyl-CoA | cytosol_0 | 1.1.1.35 | unknown gene and AAA027J17_CDS_1952 | -
rxn00178_c0: Acetyl-CoA:acetyl-CoA C-acetyltransferase | 2 Acetyl-CoA ⇌ CoA + Acetoacetyl-CoA | cytosol_0 | 2.3.1.16 | AAA027J17_CDS_1951 | -
rxn02167_c0: (S)-3-Hydroxybutanoyl-CoA hydro-lyase | (S)-3-Hydroxybutyryl-CoA ⇌ Crotonyl-CoA + H2O | cytosol_0 | 4.2.1.17 | AAA027J17_CDS_1952 or AAA027J17_CDS_1232 | -

Genes: AAA027J17_CDS_1952, AAA027J17_CDS_1232, AAA027J17_CDS_1951